Lactobacillus johnsonii strain UMNLJ94 (Tjmoutinho/Lactobacillus), a genome-scale metabolic model of Lactobacillus johnsonii: subsystems with one or two reactions
The model file names no subsystems; reactions are grouped by the subsystem or pathway that their identifiers have in BiGG, VMH, KEGG or MetaCyc, so a group may be only a fragment of its pathway.

S-adenosyl-L-methionine cycle I
- S-Ribosylhomocysteine → Homocysteine + 4-5-dihydroxy-2-3-pentanedione in the cytosol. S-ribosylhomocysteine lyase (EC 4.4.1.21), encoded by 33959_._347_._peg_._992.

Methane metabolism
- ATP + D-fructose-6-phosphate ⇌ ADP + H+ + D-fructose-1,6-bisphosphate in the cytosol. ATP:D-fructose-6-phosphate 1-phosphotransferase (EC 2.7.1.11), encoded by 33959_._347_._peg_._192 or (33959_._347_._peg_._103 or 33959_._347_._peg_._1741 or 33959_._347_._peg_._1742).
- D-fructose-1,6-bisphosphate ⇌ Glycerone-phosphate + Glyceraldehyde3-phosphate in the cytosol. D-fructose-1,6-bisphosphate D-glyceraldehyde-3-phosphate-lyase (glycerone-phosphate-forming) (EC 4.1.2.13), encoded by 33959_._347_._peg_._1190.

Citrate cycle (TCA cycle)
- ATP + CoA + Citrate ⇌ ADP + Phosphate + Acetyl-CoA + Oxaloacetate in the cytosol. acetyl-CoA:oxaloacetate C-acetyltransferase [(pro-S)-carboxymethyl-forming, ADP-phosphorylating] (EC 2.3.3.8), encoded by 33959_._347_._peg_._361.
- L-Malate ⇌ H2O + Fumarate in the cytosol. (S)-malate hydro-lyase (fumarate-forming) (EC 4.2.1.2), encoded by 33959_._347_._peg_._159.

(aminomethyl)phosphonate degradation
- H2O + PPi → 2 Phosphate + H+ in the cytosol. diphosphate phosphohydrolase (EC 3.6.1.1), encoded by 33959_._347_._peg_._553.

beta-Alanine metabolism
- H2O + N-Acetyl-beta-alanine ⇌ Acetate + beta-Alanine in the cytosol. N-Acetyl-beta-alanine amidohydrolase (EC 3.5.1.21), encoded by 33959_._347_._peg_._570.

Phosphonate and phosphinate metabolism
- CTP + Ciliatine ⇌ PPi + H+ + CMPciliatine in the cytosol. CTP:ethanolamine-phosphate cytidylyltransferase (EC 2.7.7.14), encoded by 33959_._347_._peg_._875.

Taurine and hypotaurine metabolism
- ATP + Acetate ⇌ ADP + Acetylphosphate in the cytosol. ATP:acetate phosphotransferase (EC 2.7.2.1, 2.7.2.15), encoded by 33959_._347_._peg_._360 or 33959_._347_._peg_._678.
- Phosphate + Acetyl-CoA ⇌ CoA + Acetylphosphate in the cytosol. acetyl-CoA:phosphate acetyltransferase (EC 2.3.1.8), encoded by 33959_._347_._peg_._1716.

pyruvate fermentation to opines
- H2O + NAD + beta-Alanopine ⇌ NADH + Pyruvate + H+ + beta-Alanine in the cytosol. N-(D-1-carboxyethyl)-beta-alanine:NAD+ oxidoreductase (beta-alanine-forming) (EC 1.5.1.26), encoded by 33959_._347_._peg_._27.

Phenylalanine metabolism
- NAD + CoA + Acetaldehyde ⇌ NADH + Acetyl-CoA + H+ in the cytosol. acetaldehyde:NAD+ oxidoreductase (CoA-acetylating) (EC 1.2.1.10), encoded by 33959_._347_._peg_._38.
- L-Phenylalanine + H+ → CO2 + Phenethylamine in the cytosol. L-phenylalanine carboxy-lyase (phenylethylamine-forming) (EC 4.1.1.28, 4.1.1.53), encoded by 33959_._347_._peg_._1787.

Fatty Acid Degradation
- 2 Acetyl-CoA ⇌ CoA + Acetoacetyl-CoA in the cytosol. Acetyl-CoA:acetyl-CoA C-acetyltransferase (EC 2.3.1.9), encoded by 33959_._347_._peg_._846 or 33959_._347_._peg_._846.
- NAD + 1-Alcohol ⇌ NADH + H+ + RCHO in the cytosol. primary_alcohol:NAD+ oxidoreductase (EC 1.1.1.1, 1.1.1.71), encoded by 33959_._347_._peg_._38.

L-proline biosynthesis II (from arginine)
- H2O + 2 H+ + Citrulline ⇌ CO2 + NH3 + Ornithine in the cytosol. L-Citrulline N5-carbamoyldihydrolase (EC 3.5.1.20), encoded by 33959_._347_._peg_._36 or 33959_._347_._peg_._609 or 33959_._347_._peg_._962.

poly(ribitol phosphate) wall teichoic acid biosynthesis I (B. subtilis)
- UDP-N-acetyl-D-mannosamine + Undecaprenyl diphospho N-acetyl-glucosamine ⇌ UDP + N-Acetyl-beta-D-mannosaminyl-1,4-N-acetyl-D- glucosaminyldiphosphoundecaprenol in the cytosol. UDP-N-acetyl-D-mannosamine:N-acetyl-beta-D-glucosaminyldiphosphoundecaprenol beta-1,4-N-acetylmannosaminyltransferase (EC 2.4.1.187), encoded by 33959_._347_._peg_._639.

Steroid biosynthesis
- S-Adenosyl-L-methionine + Cycloartenol ⇌ S-Adenosyl-homocysteine + H+ + 24-Methylenecycloartanol in the cytosol. rxn07312 (EC 2.1.1.41), encoded by 33959_._347_._peg_._26.
- S-Adenosyl-L-methionine + Zymosterol ⇌ S-Adenosyl-homocysteine + H+ + Fecosterol in the cytosol. S-Adenosyl-L-methionine:zymosterol C-methyltransferase (EC 2.1.1.41), encoded by 33959_._347_._peg_._26.

fructan biosynthesis
- 2 Sucrose ⇌ D-Glucose + 1F-beta-D-Fructosylsucrose in the cytosol. sucrose:sucrose 1'-beta-D-fructosyltransferase (EC 2.4.1.99), encoded by 33959_._347_._peg_._636.

glycerol degradation I
- Glycerol [cytosol] ⇌ Glycerol [extracellular]. glycerol transport in/out via diffusion reversible, encoded by 33959_._347_._peg_._935.

citrate lyase activation
- ATP + Dephospho-CoA ⇌ Adenine + 2'-(5''-triphosphoribosyl)-3'-dephospho-CoA in the cytosol. ATP:3'-dephospho-CoA 5-triphosphoribosyltransferase (EC 2.4.2.52, 2.7.8.25), encoded by 33959_._347_._peg_._1958.

Inositol phosphate metabolism
- ATP + Inositol 1,3,4,6-tetrakisphosphate ⇌ ADP + Inositol 1,3,4,5,6-pentakisphosphate in the cytosol. ATP:1D-myo-inositol-1,3,4,6-tetrakisphosphate 5-phosphotransferase (EC 2.7.1.140), encoded by 33959_._347_._peg_._1081.

Clavulanic acid biosynthesis
- L-Arginine + Glyceraldehyde3-phosphate ⇌ Phosphate + H+ + L-N2-(2-Carboxyethyl)arginine in the cytosol. rxn03762 (EC 2.5.1.66), encoded by 33959_._347_._peg_._732.

Riboflavin metabolism
- ATP + Riboflavin ⇌ ADP + FMN + H+ in the cytosol. ATP:riboflavin 5'-phosphotransferase (EC 2.7.1.26), encoded by 33959_._347_._peg_._1588 and 33959_._347_._peg_._1588.
- ATP + FMN → PPi + FAD in the cytosol. ATP:FMN adenylyltransferase (EC 2.7.7.2), encoded by 33959_._347_._peg_._1588 and 33959_._347_._peg_._1588.

Carbon fixation in photosynthetic organisms
- Sedoheptulose 1,7-bisphosphate ⇌ Glycerone-phosphate + D-Erythrose4-phosphate in the cytosol. Sedoheptulose 1,7-bisphosphate D-glyceraldehyde-3-phosphate-lyase (EC 4.1.2.-, 4.1.2.13), encoded by 33959_._347_._peg_._1190.
- Phosphate + D-fructose-6-phosphate → H2O + Acetylphosphate + D-Erythrose4-phosphate in the cytosol. D-fructose-6-phosphate D-erythrose-4-phosphate-lyase (adding phosphate; acetyl-phosphate-forming) (EC 4.1.2.22), encoded by 33959_._347_._peg_._1364.

Synthesis and degradation of ketone bodies
- H2O + Acetyl-CoA + Acetoacetyl-CoA → CoA + H+ + HMG-CoA in the cytosol. acetyl-CoA:acetoacetyl-CoA C-acetyltransferase (thioester-hydrolysing, carboxymethyl-forming) (EC 2.3.3.10, 4.1.3.5), encoded by 33959_._347_._peg_._844.

Ether lipid metabolism
- CMP + 2 H+ + Plasmenylethanolamine ⇌ CDPethanolamine + 1-Alkenyl-2-acylglycerol in the cytosol. rxn07261 (EC 2.7.8.1), encoded by 33959_._347_._peg_._1917.
- CDPethanolamine + 1-Alkyl-2-acylglycerol ⇌ CMP + 2 H+ + 1-Alkyl-2-acylglycerophosphoethanolamine in the cytosol. CDPethanolamine:1-alkyl-2-acylglycerol ethanolaminephosphotransferase (EC 2.7.8.1), encoded by 33959_._347_._peg_._1917.

succinoglycan biosynthesis
- UDP-galactose + Undecaprenylphosphate ⇌ UMP + alpha-D-Galactosyl-diphosphoundecaprenol in the cytosol. UDP galactose:undecaprenyl-phosphate galactose phosphotransferase (EC 2.7.8.6), encoded by 33959_._347_._peg_._1255.

Lysine degradation
- 2-Oxo-6-aminocaproate → H2O + H+ + delta1-Piperideine-2-carboxylate in the cytosol. 6-Amino-2-oxohexanoate cyclation, no gene assigned.

Chloroalkane and chloroalkene degradation
- NAD + trans-3-Chloro-2-propene-1-ol ⇌ NADH + H+ + 3-Chloroallyl aldehyde in the cytosol. trans-3-Chloro-2-propene-1-ol:NAD+ oxidoreductase (EC 1.1.1.1), encoded by 33959_._347_._peg_._38.
- NAD + cis-3-Chloro-2-propene-1-ol ⇌ NADH + H+ + cis-3-Chloroallyl aldehyde in the cytosol. cis-3-Chloro-2-propene-1-ol:NAD+ oxidoreductase (EC 1.1.1.1), encoded by 33959_._347_._peg_._38.

Flavone and flavonol biosynthesis
- S-Adenosyl-L-methionine + Apigenin ⇌ S-Adenosyl-homocysteine + H+ + Acacetin in the cytosol. S-Adenosyl-L-methionine:5,7,4'-trihydroxyflavone 4'-O-methyltransferase (EC 2.1.1.75), encoded by 33959_._347_._peg_._1607.

Butanoate metabolism
- ACTN ⇌ (S)-Acetoin in the cytosol. (R)-Acetoin racemase (EC 5.1.2.4), encoded by 33959_._347_._peg_._1118.

Streptomycin biosynthesis
- ATP + Streptomycin ⇌ ADP + Streptomycin 6-phosphate in the cytosol. ATP:streptomycin 6-phosphotransferase (EC 2.7.1.72), encoded by 33959_._347_._peg_._103 or 33959_._347_._peg_._1741 or 33959_._347_._peg_._1742.

rubber biosynthesis
- Isopentenyldiphosphate + Farnesyldiphosphate → PPi + H+ + trans,trans,cis-Geranylgeranyl diphosphate in the cytosol. Farnesyl diphosphate:Isopentenyl diphosphate farnesyl cistransferase (EC 2.5.1.-), encoded by 33959_._347_._peg_._1600.

Nitrogen metabolism
- H2O + NADP + Nitrite ⇌ NADPH + H+ + Nitrate in the cytosol. nitrite:NADP+ oxidoreductase (EC 1.7.1.2, 1.7.1.3), encoded by 33959_._347_._peg_._1878.

sophoraflavanone G biosynthesis
- DMAPP + Leachianone G ⇌ PPi + H+ + Sophoraflavanone G in the cytosol. dimethylallyl-diphosphate:leachianone-G 2''-dimethylallyltransferase (EC 2.5.1.71), encoded by 33959_._347_._peg_._852.

Naphthalene degradation
- NAD + (2-Naphthyl)methanol ⇌ NADH + H+ + 2-Naphthaldehyde in the cytosol. (2-naphthyl)methanol:NAD+ oxidoreductase (EC 1.1.1.1), encoded by 33959_._347_._peg_._38.
- NAD + 1-Naphthalenemethanol ⇌ NADH + H+ + 1-Naphthaldehyde in the cytosol. 1-hydroxymethylnaphthalene:NAD+ oxidoreductase (EC 1.1.1.1), encoded by 33959_._347_._peg_._38.

heterolactic fermentation
- NAD + 6-Phospho-D-gluconate ⇌ NADH + CO2 + D-Ribulose5-phosphate in the cytosol. rxn11040 (EC 1.1.1.343, 1.1.1.44), encoded by 33959_._347_._peg_._1657.

ATP biosynthesis
- ADP [cytosol] + Phosphate [cytosol] + 4 H+ [extracellular] ⇌ H2O [cytosol] + ATP [cytosol] + 3 H+ [cytosol]. F(1)-ATPase (EC 3.6.3.14, 7.1.2.2), encoded by 33959_._347_._peg_._1950 and 33959_._347_._peg_._1951 and 33959_._347_._peg_._1952 and 33959_._347_._peg_._1953.

D-Alanine metabolism
- L-Alanine ⇌ D-Alanine in the cytosol. alanine racemase (EC 5.1.1.1), encoded by 33959_._347_._peg_._295 or 33959_._347_._peg_._1323.
- ATP + 2 D-Alanine → ADP + Phosphate + H+ + Ala-Ala in the cytosol. D-AlanineD-Alanine ligase (ADP-forming) (EC 6.3.2.4), no gene assigned.

Lipopolysaccharide biosynthesis
- CTP + KDO → PPi + H+ + CMP-KDO in the cytosol. CTP:3-deoxy-D-manno-octulosonate cytidylyltransferase (EC 2.7.7.38), encoded by 33959_._347_._peg_._1599.

superpathway of methylglyoxal degradation
- D-Lactate + Ubiquinone-8 → Pyruvate + Ubiquinol-8 in the cytosol. D-lactate dehydrogenase (EC 1.1.-.-, 1.1.2.4, 1.1.5.-), encoded by 33959_._347_._peg_._970.

aerobic respiration I (cytochrome c)
- NADH + H+ + Ubiquinone-8 → NAD + Ubiquinol-8 in the cytosol. dihydronicotinamide adenine dinucleotide-coenzyme Q reductase (EC 1.6.5.2, 1.6.5.3, 1.6.5.9), encoded by 33959_._347_._peg_._1782.

dibenzothiophene desulfurization
- H2O + 2'-Hydroxybiphenyl-2-sulfinate ⇌ Sulfite + 2-Biphenylol in the cytosol. 2'-hydroxybiphenyl-2-sulfinate sulfohydrolase (EC 3.13.1.3), encoded by 33959_._347_._peg_._719.

lactose degradation II
- H2O + 3-Ketolactose ⇌ beta-D-Glucose + 3-Keto-beta-D-galactose in the cytosol. 3-Ketolactose galactohydrolase (EC 3.2.1.23), encoded by 33959_._347_._peg_._422 or 33959_._347_._peg_._475.

Carotenoid biosynthesis
- Violaxanthin ⇌ Neoxanthin in the cytosol. violaxanthin-neoxanthin isomerase (epoxide-opening) (EC 5.3.99.9), encoded by 33959_._347_._peg_._1353 or 33959_._347_._peg_._230.
- 9'-cis-Neoxanthin ⇌ 9-cis-Violaxanthin in the cytosol. violaxanthin-neoxanthin isomerase (epoxide-opening) (EC 5.3.99.9), encoded by 33959_._347_._peg_._1353 or 33959_._347_._peg_._230.

Cyanoamino acid metabolism
- (Z)-Phenylacetaldehyde oxime ⇌ H2O + Benzyl cyanide in the cytosol. (Z)-phenylacetaldehyde-oxime hydro-lyase (EC 4.99.1.7), encoded by 33959_._347_._peg_._295.

ophiobolin F biosynthesis
- Isopentenyldiphosphate + Geranylgeranyl diphosphate → PPi + H+ + pendp in the cytosol. geranylgeranyl-diphosphate:isopentenyl-diphosphate transtransferase (EC 2.5.1.81), encoded by 33959_._347_._peg_._759.

Metabolism of xenobiotics by cytochrome P450
- NADH + H+ + Chloral hydrate ⇌ H2O + NAD + Trichloroethanol in the cytosol. Trichloroethanol:NAD+ oxidoreductase (EC 1.1.1.1), encoded by 33959_._347_._peg_._38.

Ascorbate and aldarate metabolism
- Phosphate + H+ + GDP-L-galactose ⇌ GDP + L-Galactose 1-phosphate in the cytosol. rxn07493 (EC 2.7.7.-, 2.7.7.69), encoded by 33959_._347_._peg_._82.

Glycosphingolipid biosynthesis - ganglio series
- CMP-N-acetylneuraminate + GM3 ⇌ CMP + H+ + GD3 in the cytosol. CMP-N-acetylneuraminate:alpha-N-acetylneuraminyl-2,3-beta-D-galactoside alpha-2,8-N-acetylneuraminyltransferase (EC 2.4.99.8), encoded by 33959_._347_._peg_._1130.
- H2O + GM1 ⇌ Galactose + GM2 in the cytosol. D-Galactosyl-N-acetyl-D-galactosaminyl-(N-acetylneuraminyl)-D- galactosyl-D-glucosylceramide galactohydrolase (EC 3.2.1.23), encoded by 33959_._347_._peg_._422 or 33959_._347_._peg_._475.

Benzoate degradation
- H+ + 4-Carboxymuconolactone → CO2 + 3-oxoadipate-enol-lactone in the cytosol. 4-Carboxymuconolactone carboxy-lyase (EC 4.1.1.44), encoded by 33959_._347_._peg_._787.
- H2O + NADP + CO2 + Quinol → NADPH + O2 + 2 H+ + 4-Hydroxybenzoate in the cytosol. 4-hydroxybenzoate,NADPH:oxygen oxidoreductase (1-hydroxylating, decarboxylating) (EC 1.14.13.64), no gene assigned.

Glycerolipid metabolism
- NAD + Glycerol ⇌ NADH + H+ + D-Glyceraldehyde in the cytosol. Glycerol:NAD+ oxidoreductase (EC 1.1.1.-, 1.1.1.1, 1.1.1.21), encoded by 33959_._347_._peg_._38.

Drug metabolism - other enzymes
- H2O + H+ + 5'-Deoxy-5-fluorocytidine ⇌ NH3 + Doxifluridine in the cytosol. 5'-deoxy-5-fluorocytidine aminohydrolase (EC 3.5.4.5), encoded by 33959_._347_._peg_._1133 or 33959_._347_._peg_._1699.

C5-Branched dibasic acid metabolism
- CO2 + 2-Oxobutyrate ⇌ H+ + Methyloxaloacetate in the cytosol. methyloxaloacetate carboxy-lyase (2-oxobutanoate-forming) (EC 4.1.1.3), encoded by 33959_._347_._peg_._1824.

sedoheptulose bisphosphate bypass
- ATP + Sedoheptulose7-phosphate ⇌ ADP + H+ + Sedoheptulose 1,7-bisphosphate in the cytosol. ATP:Sedoheptulose 7-phosphate 1-phosphotransferase (EC 2.7.1.11), encoded by 33959_._347_._peg_._192 or (33959_._347_._peg_._103 or 33959_._347_._peg_._1741 or 33959_._347_._peg_._1742).

Glyoxylate and dicarboxylate metabolism
- H+ + Hydroxypyruvate ⇌ CO2 + Glycolaldehyde in the cytosol. hydroxypyruvate carboxy-lyase (glycolaldehyde-forming) (EC 4.1.1.40), encoded by 33959_._347_._peg_._787.

pentose phosphate pathway (oxidative branch) I
- NADP + D-glucose-6-phosphate ⇌ NADPH + H+ + 6-phospho-D-glucono-1-5-lactone in the cytosol. D-glucose-6-phosphate:NADP+ 1-oxidoreductase (EC 1.1.1.363, 1.1.1.49), encoded by 33959_._347_._peg_._664.

Folate biosynthesis
- ATP + L-Glutamate + Dihydropteroate → ADP + Phosphate + H+ + Dihydrofolate in the cytosol. 7,8-dihydropteroate:L-glutamate ligase (ADP-forming) (EC 6.3.2.12, 6.3.2.17), encoded by 33959_._347_._peg_._1929 and 33959_._347_._peg_._1929.
- ATP + L-Glutamate + Tetrahydrofolate → ADP + Phosphate + H+ + THF-L-glutamate in the cytosol. Tetrahydrofolate:L-glutamate gamma-ligase (ADP-forming) (EC 6.3.2.17), encoded by 33959_._347_._peg_._1929 and 33959_._347_._peg_._1929.

superpathway of pentose and pentitol degradation
- D-Arabinonate ⇌ H2O + 2-Dehydro-3-deoxy-D-xylonate in the cytosol. D-Arabinonate hydro-lyase (EC 4.2.1.5), encoded by 33959_._347_._peg_._823.

superpathway of chorismate metabolism
- 1-4-Dihydroxy-2-naphthoate + Farnesylfarnesylgeraniol → CO2 + PPi + 2-Demethylmenaquinol 8 in the cytosol. 1,4-dihydroxy-2-naphthoate octaprenyltransferase (EC 2.5.1.74), no gene assigned.
- S-Adenosyl-L-methionine + 2-Demethylmenaquinol 8 → S-Adenosyl-homocysteine + H+ + Menaquinol 8 in the cytosol. S-adenosylmethione:2-demthylmenaquinole methyltransferase (menaquinone 8) (EC 2.1.1.163), no gene assigned.

Fatty acid biosynthesis
- CoA + CO2 + Acetoacetyl-ACP → Acetyl-CoA + Malonyl-acyl-carrierprotein- in the cytosol. FabH (EC 2.3.1.180), no gene assigned.
- ocdca + ACP → H2O + Octadecanoyl-ACP in the cytosol. fatty-acyl-ACP hydrolase (EC 3.1.2.14), no gene assigned.

glycine betaine biosynthesis IV (from glycine)
- S-Adenosyl-homocysteine + H+ + BET → S-Adenosyl-L-methionine + Dimethylglycine in the cytosol. S-adenosyl-L-methionine:N,N-dimethylglycine N-methyltransferase (EC 2.1.1.-, 2.1.1.157, 2.1.1.161), no gene assigned.
- S-Adenosyl-homocysteine + H+ + Dimethylglycine → S-Adenosyl-L-methionine + Sarcosine in the cytosol. S-adenosyl-L-methionine:sarcosine N-methyltransferase (EC 2.1.1.-, 2.1.1.156, 2.1.1.157), no gene assigned.

enterobacterial common antigen biosynthesis
- UDP-N-acetylglucosamine + Undecaprenylphosphate → UMP + Undecaprenyl diphospho N-acetyl-glucosamine in the cytosol. UDP-N-acetyl-D-glucosamine:undecaprenyl-phosphate N-acetyl-D-glucosamine phosphotransferase (EC 2.7.8.33), no gene assigned.

L-leucine degradation I
- NAD + CoA + 4MOP → NADH + CO2 + Isovaleryl-CoA in the cytosol. 4-methyl-2-oxopentanoate:NAD+ oxidoreductase (CoA-mehtylpropanoylating) (EC 1.2.1.25), no gene assigned.

L-isoleucine degradation I
- NAD + CoA + 3MOP → NADH + CO2 + 2-Methylbutyryl-CoA in the cytosol. (S)-3-methyl-2-oxopentanoate:NAD+ 2-oxidoreductase (CoA-methylbutanoylating) (EC 1.2.1.-, 1.2.1.25), no gene assigned.